One subsystem of Lactobacillus acidophilus strain WG-LB-IV (Tjmoutinho/Lactobacillus), a genome-scale metabolic model of Lactobacillus acidophilus: 9 reactions and 8 genes.
The model file names no subsystems; reactions are grouped by the subsystem or pathway that their identifiers have in BiGG, VMH, KEGG or MetaCyc, so a group may be only a fragment of its pathway.

1. ATP:(R)-mevalonate 5-phosphotransferase, EC 2.7.1.36
   ATP + Mevalonic acid <=> ADP + H+ + 5-phosphomevalonate  (cytosol)
   Genes: 1579__SBML_DOT&SBML_DOT__peg_._1254 or 1579__SBML_DOT&SBML_DOT__peg_._776

2. ATP:(R)-5-phosphomevalonate phosphotransferase, EC 2.7.4.2
   ATP + H+ + 5-phosphomevalonate <=> ADP + 5-diphosphomevalonate  (cytosol)
   Genes: 1579__SBML_DOT&SBML_DOT__peg_._1252

3. ATP:(R)-5-diphosphomevalonate carboxy-lyase (adding ATP; isopentenyl-diphosphate-forming), EC 4.1.1.33
   ATP + 5-diphosphomevalonate => ADP + Phosphate + CO2 + Isopentenyldiphosphate  (cytosol)
   Genes: 1579__SBML_DOT&SBML_DOT__peg_._1253

4. Isopentenyl-diphosphate delta3-delta2-isomerase, EC 5.3.3.2
   Isopentenyldiphosphate <=> DMAPP  (cytosol)
   Genes: 1579__SBML_DOT&SBML_DOT__peg_._1251

5. Dimethylallyl-diphosphate:isopentenyl-diphosphate, EC 2.5.1.1
   Isopentenyldiphosphate + DMAPP => PPi + H+ + Geranyldiphosphate  (cytosol)
   Genes: 1579__SBML_DOT&SBML_DOT__peg_._882

6. Geranyl-diphosphate:isopentenyl-diphosphate geranyltrans-transferase, EC 2.5.1.10
   Isopentenyldiphosphate + Geranyldiphosphate => PPi + H+ + Farnesyldiphosphate  (cytosol)
   Genes: 1579__SBML_DOT&SBML_DOT__peg_._882 or 1579__SBML_DOT&SBML_DOT__peg_._882

7. Undecaprenyl diphosphate synthase, EC 2.5.1.31
   8 Isopentenyldiphosphate + Farnesyldiphosphate <=> 8 PPi + 8 H+ + Bactoprenyl diphosphate  (cytosol)
   Genes: 1579__SBML_DOT&SBML_DOT__peg_._1163

8. (2E,6E)-farnesyl-diphosphate:isopentenyl-diphosphate farnesyltranstransferase (adding 3 isopentenyl units), EC 2.5.1.83
   3 Isopentenyldiphosphate + Farnesyldiphosphate => 3 PPi + 3 H+ + all-trans-Hexaprenyl diphosphate  (cytosol)

9. (R)-Mevalonate:NAD+ oxidoreductase (CoA-acetylating), EC 1.1.1.88
   2 NAD + CoA + Mevalonic acid <=> 2 NADH + 2 H+ + HMG-CoA  (cytosol)
   Genes: 1579__SBML_DOT&SBML_DOT__peg_._1828

Subsystem: Terpenoid backbone biosynthesis